modelTryMod (ZenglerLab/Thauera): Metabolite Repair
Organism: an organism or community that the file does not name
8 reactions and 4 genes.

reaction | equation | compartment | EC | gene rule | PMID
NADPHHR: NADPH hydratase | H2O + NADPH => (R)-NADPHX | cytosol | - | (TMZ1T_RS07360) or (TMZ1T_RS09165) or (TMZ1T_RS12390) | -
NADPHXE: NADPHX epimerase | (R)-NADPHX <=> (S)-NADPHX | cytosol | - | TMZ1T_RS12250 | -
NADPHXD: NADPHX dehydratase | ADP + (S)-NADPHX => H+ + Phosphate + NADPH + AMP | cytosol | - | TMZ1T_RS12250 | -
NADPHHS: NADPH hydratase | H2O + NADPH => (S)-NADPHX | cytosol | - | (TMZ1T_RS07360) or (TMZ1T_RS09165) or (TMZ1T_RS12390) | -
NADHHS: NADH hydratase | H2O + NADH => Adenosine 5'-(3-{5-[(2S)-5-carbamoyl-2-hydroxy-3,4-dihydropyridin-1-yl]-5-deoxy-?-D-ribofuranosyl} dihydrogen diphosphate) | cytosol | - | (TMZ1T_RS07360) or (TMZ1T_RS09165) or (TMZ1T_RS12390) | -
NADHXD: NADHX dehydratase | ADP + Adenosine 5'-(3-{5-[(2S)-5-carbamoyl-2-hydroxy-3,4-dihydropyridin-1-yl]-5-deoxy-?-D-ribofuranosyl} dihydrogen diphosphate) => H+ + Phosphate + NADH + AMP | cytosol | - | TMZ1T_RS12250 | -
NADHXE: NADHX epimerase | Adenosine 5'-(3-{5-[(2S)-5-carbamoyl-2-hydroxy-3,4-dihydropyridin-1-yl]-5-deoxy-?-D-ribofuranosyl} dihydrogen diphosphate) <=> (R)-NADHX | cytosol | - | TMZ1T_RS12250 | -
NADHHR: NADH hydratase | H2O + NADH => (R)-NADHX | cytosol | - | (TMZ1T_RS07360) or (TMZ1T_RS09165) or (TMZ1T_RS12390) | -